Result_M_acetivorans_iMB745 (ankueken/SCC): Tetrahydramethanopterin Biosynthesis
Organism: Methanosarcina acetivorans C2A
14 reactions and 5 genes.
The model file names no subsystems; reactions are grouped by the subsystem or pathway that their identifiers have in BiGG, VMH, KEGG or MetaCyc, so a group may be only a fragment of its pathway.

1. BRFAPS
   4-Aminobenzoate + H+ + 5-Phospho-alpha-D-ribose 1-diphosphate -> 4-(B-D-ribofuranosyl)aminobenzene 5'-phosphate + CO2 + Diphosphate  (cytosol)
   Genes: MA_RS01795 [MA0339] or MA_RS20900 [MA4006]

2. DHPS3
   6-hydroxymethyl-dihydropterin pyrophosphate + 4-(B-D-ribofuranosyl)aminobenzene 5'-phosphate + H+ -> 7,8-dihydropterin-6-ylmethyl-4-(B-D-ribofuranosyl) aminobenzene 5'-phosphate + Diphosphate  (cytosol)
   Genes: MA_RS10145 [MA1946] or MA_RS17855 [MA3419]

3. H4MPTS9
   7,8-dihydropterin-6-ylmethyl-4-(B-D-ribofuranosyl) aminobenzene 5'-phosphate + f420-2h2 -> 7,8-dihydropterin-6-ylmethyl-1-(4-aminophenyl)-1-deoxy-D-ribitol 5'-phosphate + f420-2 + H+  (cytosol)

4. H4MPTS10
   7,8-dihydropterin-6-ylmethyl-1-(4-aminophenyl)-1-deoxy-D-ribitol 5'-phosphate + H2O -> 7,8-dihydropterin-6-ylmethyl-1-(4-aminophenyl)-1-deoxy-D-ribitol + Phosphate  (cytosol)

5. H4MPTS11
   7,8-dihydropterin-6-ylmethyl-1-(4-aminophenyl)-1-deoxy-D-ribitol + 5-Phospho-alpha-D-ribose 1-diphosphate -> 7,8-dihydropterin-6-ylmethyl-1-(4-aminophenyl)-1-deoxy-5-[1-A-D-ribofuranosyl 5'-phosphate]-D-ribitol + Diphosphate  (cytosol)

6. H4MPTS12
   ATP + 7,8-dihydropterin-6-ylmethyl-1-(4-aminophenyl)-1-deoxy-5-[1-A-D-ribofuranosyl 5'-phosphate]-D-ribitol -> ADP + 7,8-dihydropterin-6-ylmethyl-1-(4-aminophenyl)-1-deoxy-5-[1-A-D-ribofuranosyl 5'-diphosphate]-D-ribitol  (cytosol)

7. H4MPTS13
   ATP + 7,8-dihydropterin-6-ylmethyl-1-(4-aminophenyl)-1-deoxy-5-[1-A-D-ribofuranosyl 5'-diphosphate]-D-ribitol -> ADP + 7,8-dihydropterin-6-ylmethyl-1-(4-aminophenyl)-1-deoxy-5-[1-A-D-ribofuranosyl 5'-triphosphate]-D-ribitol  (cytosol)

8. H4MPTS14
   (S)-2-Hydroxyglutarate + 7,8-dihydropterin-6-ylmethyl-1-(4-aminophenyl)-1-deoxy-5-[1-A-D-ribofuranosyl 5'-triphosphate]-D-ribitol -> Didemethylated 7,8-dihydromethanopterin + Diphosphate  (cytosol)

9. H4MPTS15
   S-Adenosyl-L-methionine + Didemethylated 7,8-dihydromethanopterin -> S-Adenosyl-L-homocysteine + H+ + Monomethylated 7,8-dihydromethanoterin  (cytosol)

10. H4MPTS16
   S-Adenosyl-L-methionine + Monomethylated 7,8-dihydromethanoterin -> S-Adenosyl-L-homocysteine + 7,8-dihydromethanopterin + H+  (cytosol)

11. H2MPTR
   f420-2h2 + 7,8-dihydromethanopterin -> f420-2 + 5,6,7,8-tetrahydromethanopterin + H+  (cytosol)

12. H4MPTGL atp, EC 6.3.2.33
   ATP + glu-L + 5,6,7,8-tetrahydromethanopterin -> ADP + Tetrahydrosarcinapterin + H+ + Phosphate  (cytosol)
   Genes: mptN [MA3268]

13. H4MPTGL gtp
   glu-L + GTP + 5,6,7,8-tetrahydromethanopterin -> GDP + Tetrahydrosarcinapterin + H+ + Phosphate  (cytosol)
   Genes: mptN [MA3268]

14. DHPCPH
   7,8-dihydronepterin 2' :3'-cyclicphosphate + H2O -> Dihydroneopterin monophosphate + H+  (cytosol)